AGORA 1.03 Enterococcus faecalis OG1RF, ATCC 47077, a genome-scale metabolic model of Enterococcus faecalis OG1RF, ATCC 47077: subsystems with one or two reactions

- 2-Hydroxymuconate <-> 4-Oxalocrotonate in the cytosol. 4-oxalocrotonate tautomerase, encoded by 474186.10.peg.2133.
- cis,cis-Muconate + H+ <-> mucolactone in the cytosol. muconate cycloisomerase (EC 5.5.1.1), encoded by 474186.10.peg.1204.
Subsystem: Benzoate degradation

- 4-nitrophenyl phosphate(2-) + H2O -> H+ + phosphate + 4-Hydroxynitrobenzene, p-Nitrophenol in the cytosol. 4-Nitrophenyl phosphate phosphohydrolase, encoded by 474186.10.peg.2227.
Subsystem: Aminobenzoate degradation

- 2 Acetyl-CoA <-> Acetoacetyl-CoA + CoA in the cytosol. Acetyl Coenzyme A C-Acetyltransferase (EC 2.3.1.9), no gene assigned.
Subsystem: Tryptophan metabolism

- L-ascorbate-6-phosphate + H2O -> 3-keto-L-gulonate-6-phosphate + H+ in the cytosol. L-ascorbate 6-phosphate lactonase (EC 3.1.1, 3.1.1.-), encoded by 474186.10.peg.886.
Subsystem: Ascorbate and aldarate metabolism

- Biotinyl-5-AMP + Diphosphate -> ATP + Biotin + H+ in the cytosol. biotin-[acetyl-CoA-carboxylase] ligase, irreversible, encoded by 474186.10.peg.2467.
- Holocarboxylase (biotin covalent bound to Lys residue of apoC) + ATP + Bicarbonate -> ADP + Carboxybiotin-carboxyl-carrier protein + H+ + phosphate in the cytosol. biotin-carboxyl-carrier-protein:carbon-dioxide ligase (ADP-forming), encoded by 474186.10.peg.2155 and 474186.10.peg.2153 and 474186.10.peg.2467 and 474186.10.peg.2467.
Subsystem: Biotin metabolism

- dTTP + D-Glucose 1-phosphate + H+ -> dTDP-glucose(2-) + Diphosphate in the cytosol. Glucose-1-Phosphate Thymidylyltransferase (EC 2.7.7.24), encoded by 474186.10.peg.1704.
- dTDP-glucose(2-) -> dTDP-4-dehydro-6-deoxy-alpha-D-glucose(2-) + H2O in the cytosol. DTDPglucose 4, 6-Dehydratase (EC 4.2.1.46), encoded by 474186.10.peg.1702.
Subsystem: Nucleotide sugar metabolism

- L-Glutamyl-tRNA(Glu) + H+ + NADPH -> L-Glutamate 1-semialdehyde + NADP+ + tRNA (Glu) in the cytosol. glutamyl-tRNA reductase (EC 1.2.1.70), no gene assigned.
- ATP + L-glutamate(1-) + tRNA (Glu) -> AMP + L-Glutamyl-tRNA(Glu) + Diphosphate in the cytosol. Glutamyl-tRNA synthetase (EC 6.1.1, 6.1.1.17, 6.1.1.24), encoded by 474186.10.peg.40.
Subsystem: tRNA Charging

- GTP + H2O -> 7,8-dihydroneopterin 3-triphosphate(4-) + Formate + H+ in the cytosol. GTP Cyclohydrolase I (EC 3.5.4.16), encoded by 474186.10.peg.2486.
Subsystem: Tetrahydrobiopterin metabolism

- CO2 + H2O <-> H+ + Bicarbonate in the cytosol. Carboxylic Acid Dissociation, no gene assigned.
Subsystem: Miscellaneous

- H2O + Isochorismate -> 2,3-Dihydro-2,3-dihydroxybenzoate + pyruvate in the cytosol. isochorismatase (EC 3.3.2.1), encoded by 474186.10.peg.2331.
Subsystem: Biosynthesis of siderophore group nonribosomal peptides

- H+ + Oxaloacetate -> CO2 + pyruvate in the cytosol. Oxaloacetate Decarboxylase (EC 1.1.1.38, 1.1.1.40, 4.1.1.3), encoded by 474186.10.peg.2531 or 474186.10.peg.2539 or 474186.10.peg.2540 or 474186.10.peg.2532.
- ATP + D-glycerate -> 3-Phospho-D-glycerate + ADP + H+ in the cytosol. ATP:(R)-Glycerate 3-Phosphotransferase Ec:2.7.1.31, encoded by 474186.10.peg.1988.
Subsystem: Unassigned

- H2O + Diphosphate -> H+ + 2 phosphate in the cytosol. Inorganic Diphosphatase (EC 3.6.1.1), encoded by 474186.10.peg.1303.
Subsystem: Oxidative phosphorylation

- NAD+ + Prephenate -> 3-(4-hydroxyphenyl)pyruvate + CO2 + NADH in the cytosol. prephenate dehydrogenase (EC 1.3.1.12), encoded by 474186.10.peg.1260.
- NADP+ + Prephenate -> 3-(4-hydroxyphenyl)pyruvate + CO2 + NADPH in the cytosol. PrephenateNADP+ oxidoreductase(decarboxylating) (EC 1.3.1.13), encoded by 474186.10.peg.1260.
Subsystem: Tyrosine metabolism

- ATP + Lipoate <-> lipoyl-AMP(1-) + Diphosphate in the cytosol. RE1944 (EC 2.7.7.63, 6.3.1.20), encoded by 474186.10.peg.376 or 474186.10.peg.904 or 474186.10.peg.2075.
Subsystem: Lipoate metabolism

- ATP + H2O + Selenide -> AMP + phosphate + Selenophosphate in the cytosol. Selenophosphate Synthase (EC 2.7.9.3), encoded by 474186.10.peg.1918.
Subsystem: Selenoamino acid metabolism

- dTDP-4-dehydro-6-deoxy-L-mannose(2-) + H+ + NADPH <-> dTDP-L-rhamnose + NADP+ in the cytosol. dTDP-4-dehydrorhamnose reductase, reversible, encoded by 474186.10.peg.1701.
Subsystem: Lipopolysaccharide biosynthesis

- H2O + Peptide-L-methionine + Oxidized thioredoxin <-> Peptide-L-methionine (R)-S-oxide + Reduced thioredoxin in the cytosol. Peptide-methionine thioredoxin-disulfide S-oxidoreductase, encoded by 474186.10.peg.2401.
Subsystem: Others

- H+ + NADPH + Oxidized thioredoxin <-> NADP+ + Reduced thioredoxin in the cytosol. Thioredoxin reductase (EC 1.8.1.9), encoded by 474186.10.peg.1106 or 474186.10.peg.2173.
Subsystem: Sulfur metabolism